Methane metabolism in Leifsonia xyli subsp. xyli str. CTCB07
Subsystem of Leifsonia xyli subsp. xyli str. CTCB07 (ModelSEED/ProjectNotebooks), a genome-scale metabolic model of Leifsonia xyli subsp. xyli str. CTCB07. It holds 3 reactions and 3 genes.
The model file names no subsystems; reactions are grouped by the subsystem or pathway that their identifiers have in BiGG, VMH, KEGG or MetaCyc, so a group may be only a fragment of its pathway.

- D-fructose-1,6-bisphosphate <=> Glyceraldehyde3-phosphate + Glycerone-phosphate in the cytosol. D-Fructose-1,6-bisphosphate D-glyceraldehyde-3-phosphate-lyase (EC 4.1.2.13), encoded by peg_1064.
- D-fructose-6-phosphate + ATP <=> D-fructose-1,6-bisphosphate + ADP in the cytosol. ATP:D-fructose-6-phosphate 1-phosphotransferase (EC 2.7.1.11), encoded by peg_148.
- H2O + D-fructose-1,6-bisphosphate => Phosphate + D-fructose-6-phosphate + H+ in the cytosol. D-Fructose-1,6-bisphosphate 1-phosphohydrolase (EC 3.1.3.11), encoded by peg_1098.